# Cardiolipin Biosynthesis CL(20:2(11Z,14Z)/16:1(9Z)/20:3(11Z,14Z,17Z)/18:4(6Z,9Z,12Z,15Z)) (SMP0661457)

Organism: Rattus norvegicus
Category: Metabolite Pathway / Metabolic

## Description
Cardiolipin (CL) is an important component of the inner mitochondrial membrane where it constitutes about 20% of the total lipid composition. It is essential for the optimal function of numerous enzymes that are involved in mitochondrial energy metabolism (Wikipedia). Cardiolipin biosynthesis occurs mainly in the mitochondria, but there also exists an alternative synthesis route for CDP-diacylglycerol that takes place in the endoplasmic reticulum. This second route may supplement this pathway. All membrane-localized enzymes are coloured dark green in the image. First, dihydroxyacetone phosphate (or glycerone phosphate) from glycolysis is used by the cytosolic enzyme glycerol-3-phosphate dehydrogenase [NAD(+)] to synthesize sn-glycerol 3-phosphate. Second, the mitochondrial outer membrane enzyme glycerol-3-phosphate acyltransferase esterifies an acyl-group to the sn-1 position of sn-glycerol 3-phosphate to form 1-acyl-sn-glycerol 3-phosphate (lysophosphatidic acid or LPA). Third, the enzyme 1-acyl-sn-glycerol-3-phosphate acyltransferase converts LPA into phosphatidic acid (PA or 1,2-diacyl-sn-glycerol 3-phosphate) by esterifying an acyl-group to the sn-2 position of the glycerol backbone. PA is then transferred to the inner mitochondrial membrane to continue cardiolipin synthesis. Fourth, magnesium-dependent phosphatidate cytidylyltransferase catalyzes the conversion of PA into CDP-diacylglycerol. Fifth, CDP-diacylglycerol--glycerol-3-phosphate 3-phosphatidyltransferase synthesizes phosphatidylglycerophosphate (PGP). Sixth, phosphatidylglycerophosphatase and protein-tyrosine phosphatase dephosphorylates PGP to form phosphatidylglycerol (PG). Last, cardiolipin synthase catalyzes the synthesis of cardiolipin by transferring a phosphatidyl group from a second CDP-diacylglycerol to PG. It requires a divalent metal cation cofactor.

## References
PMID 15057822, PMID 22673903, PMID 15489334, PMID 15632090